Methane metabolism in Danio rerio
Subsystem of Path2Models BMID000000142036, a genome-scale metabolic model of Danio rerio. It holds 20 reactions and 52 genes.
The model assigns no subsystems; reactions are grouped by the KEGG pathway of their KEGG reaction, so a group may be only a fragment of its pathway. Arrows are two-way because the pipeline did not curate directions.

- D-fructofuranose 1,6-bisphosphate(4-) ⇌ D-glyceraldehyde 3-phosphate + glycerone phosphate in the intracellular. D-fructose-1,6-bisphosphate D-glyceraldehyde-3-phosphate-lyase (glycerone-phosphate-forming) (EC 4.1.2.13), encoded by aldob or aldoaa or aldocb or aldoab or aldoca. KEGG R01068, R01070.
- H(+) + ADP + glycerone phosphate ⇌ ATP + glycerone in the intracellular. ATP:glycerone phosphotransferase (EC 2.7.1.29), encoded by tkfc. KEGG R01011.
- H(+) + D-fructofuranose 1,6-bisphosphate(4-) + ADP ⇌ ATP + beta-D-fructofuranose 6-phosphate(2-) in the intracellular. ATP:D-fructose-6-phosphate 1-phosphotransferase (EC 2.7.1.11), encoded by pfkma or pfkpa or pfkpb or pfkmb or pfkla or fbp1b or fbp1a or fbp2. KEGG R00756, R04779.
- H2O + D-fructofuranose 1,6-bisphosphate(4-) ⇌ beta-D-fructofuranose 6-phosphate(2-) + phosphate in the intracellular. D-Fructose-1,6-bisphosphate 1-phosphohydrolase (EC 3.1.3.11), encoded by fbp1b or fbp1a or fbp2 or pfkma or pfkpa or pfkpb or pfkmb or pfkla. KEGG R00762, R04780.
- diphosphate(3-) + AMP + acetyl-CoA(4-) ⇌ CoA + acetate + ATP in the intracellular. Acetate:CoA ligase (AMP-forming) (EC 6.2.1.1), encoded by acss2 or acss1 or acss2l. KEGG R00235.
- H(+) + NADH(2-) + oxaloacetate ⇌ NAD(+) + (S)-malate in the intracellular. (S)-malate:NAD+ oxidoreductase (EC 1.1.1.299, 1.1.1.37, 1.1.1.38), encoded by mdh1ab or mdh1aa or mdh2. KEGG R00342.
- H(+) + NADH(2-) + 3-phospho-hydroxypyruvate ⇌ 3-phospho-D-glycerate + NAD(+) in the intracellular. 3-Phospho-D-glycerate:NAD+ 2-oxidoreductase (EC 1.1.1.95), encoded by phgdh. KEGG R01513.
- 3-phospho-D-glycerate ⇌ 2-phospho-D-glycerate in the intracellular. 2-Phospho-D-glycerate 2,3-phosphomutase (EC 5.4.2.1, 5.4.2.4), encoded by pgam1a or pgam1b or bpgm or pgam2. KEGG R01518.
- H2O + phosphoenolpyruvate ⇌ 2-phospho-D-glycerate in the intracellular. 2-phospho-D-glycerate hydro-lyase (phosphoenolpyruvate-forming) (EC 4.2.1.11), encoded by eno1a or eno3 or eno1b or eno2 or eno4. KEGG R00658.
- H(+) + NADH(2-) + 3-hydroxypyruvate ⇌ D-glycerate + NAD(+) in the intracellular. D-Glycerate:NAD+ 2-oxidoreductase (EC 1.1.1.26, 1.1.1.29, 1.1.1.79, 1.1.1.81), encoded by grhprb or grhpra. KEGG R01388.
- H(+) + NADH(2-) + formaldehyde ⇌ methanol + NAD(+) in the intracellular. methanol:NAD+ oxidoreductase (EC 1.1.1.244), encoded by cat or prdx6. KEGG R00605.
- hydrogen peroxide + formaldehyde ⇌ methanol + dioxygen in the intracellular. Methanol:oxygen oxidereductase (EC 1.1.3.13), encoded by cat or prdx6. KEGG R00608.
- 2 H(+) + 2 ferrocytochrome c + formaldehyde ⇌ methanol + 2 ferricytochrome c in the intracellular. methanol:ferricytochrome-c oxidoreductase (EC 1.1.2.7), encoded by cat or prdx6. KEGG R01146.
- 2-oxoglutarate + O-phospho-L-serine ⇌ 3-phospho-hydroxypyruvate + L-glutamate in the intracellular. 3-Phosphoserine:2-oxoglutarate aminotransferase (EC 2.6.1.52), encoded by psat1. KEGG R04173.
- H2O + O-phospho-L-serine ⇌ L-serine + phosphate in the intracellular. O-phospho-L-serine phosphohydrolase (EC 3.1.3.2, 3.1.3.26, 3.1.3.3, 3.1.3.8), encoded by psph. KEGG R00582.
- L-serine + glyoxylate ⇌ glycine + 3-hydroxypyruvate in the intracellular. L-Serine:glyoxylate aminotransferase (EC 2.6.1.45), encoded by agxta or agxtb. KEGG R00588.
- (6R)-5,10-methylenetetrahydrofolate + H2O + glycine ⇌ L-serine + (6S)-5,6,7,8-tetrahydrofolate in the intracellular. 5,10-Methylenetetrahydrofolate:glycine hydroxymethyltransferase (EC 2.1.2.1), encoded by shmt2 or shmt1 or amt. KEGG R00945.
- H(+) + oxaloacetate + phosphate ⇌ CO(2) + H2O + phosphoenolpyruvate in the intracellular. phosphate:oxaloacetate carboxy-lyase (adding phosphate;phosphoenolpyruvate-forming) (EC 4.1.1.31), encoded by pck1 or pck2. KEGG R00345.
- H(+) + CO(2) + reduced ferredoxin + acetyl-CoA(4-) ⇌ CoA + oxidized ferredoxin + pyruvate in the intracellular. pyruvate:ferredoxin 2-oxidoreductase (CoA-acetylating) (EC 1.2.7.-, 1.2.7.1), encoded by dlat or pdhx or dld or pdhb or pdha1a or pdha1b. KEGG R01196.
- H2O + pyruvate + ATP ⇌ 2 H(+) + AMP + phosphoenolpyruvate + phosphate in the intracellular. ATP:pyruvate,water phosphotransferase (EC 2.7.9.2), encoded by pklr or pkma or pkmb. KEGG R00199.

Genes: aldob, aldoaa, aldocb, aldoab, aldoca, eno1a, eno3, eno1b, eno2, eno4, pgam1a, pgam1b, bpgm, pgam2, pfkma, pfkpa, pfkpb, pfkmb, pfkla, fbp1b, fbp1a, fbp2, acss2, acss1, acss2l, mdh1ab, mdh1aa, mdh2, agxta, agxtb, phgdh, psat1, psph, shmt2, shmt1, amt, grhprb, grhpra, tkfc, cat, prdx6, dlat, pdhx, dld, pdhb, pdha1a, pdha1b, pck1, pck2, pklr, pkma, pkmb